One subsystem of Path2Models BMID000000142484, a genome-scale metabolic model of Chlamydia trachomatis D/SotonD5: 13 reactions and 20 genes.
The model assigns no subsystems; reactions are grouped by the KEGG pathway of their KEGG reaction, so a group may be only a fragment of its pathway. Arrows are two-way because the pipeline did not curate directions.

reaction | equation | compartment | EC | gene rule | PMID
protoheme ferro-lyase (protoporphyrin-forming) | 2 H(+) + heme b <-> Fe(2+) + Protoporphyrin | intracellular | 4.99.1.1 | SOTOND5_00515 or MetaCyc_GJU4_515_MONOMER | -
protoporphyrinogen-IX:oxygen oxidoreductase | 3 hydrogen peroxide + Protoporphyrin <-> protoporphyrinogen(2-) + 3 dioxygen | intracellular | 1.3.3.4 | SOTOND5_00794 or MetaCyc_GJU4_790_MONOMER | -
Coproporphyrinogen:oxygen oxidoreductase(decarboxylating) | 2 H(+) + dioxygen + coproporphyrinogen III(4-) <-> 2 CO(2) + 2 H2O + protoporphyrinogen(2-) | intracellular | 1.3.3.3 | SOTOND5_00054 or SOTOND5_00795 or MetaCyc_GJU4_791_MONOMER | -
coproporphyrinogen-III:S-adenosyl-L-methionine oxidoreductase(decarboxylating) | 2 CO(2) + 2 5'-deoxyadenosine + protoporphyrinogen(2-) + 2 L-methionine zwitterion <-> 2 S-adenosyl-L-methionine + coproporphyrinogen III(4-) | intracellular | 1.3.99.22 | SOTOND5_00054 or SOTOND5_00795 or MetaCyc_GJU4_55_MONOMER | -
Uroporphyrinogen-III carboxy-lyase | 4 H(+) + uroporphyrinogen III(8-) <-> 4 CO(2) + coproporphyrinogen III(4-) | intracellular | 4.1.1.37 | SOTOND5_00796 or MetaCyc_GJU4_792_MONOMER | -
Uroporphyrinogen I carboxy-lyase | 4 H(+) + uroporphyrinogen I <-> 4 CO(2) + coproporphyrinogen I | intracellular | 4.1.1.37 | SOTOND5_00796 or MetaCyc_GJU4_792_MONOMER | -
protoporphyrinogen IX:menaquinone oxidoreductase | Protoporphyrin + 3 Menaquinol <-> protoporphyrinogen(2-) + 3 Menaquinone | intracellular | 1.3.5.3 | SOTOND5_00794 | -
Hydroxymethylbilane hydro-lyase(cyclizing) | H2O + uroporphyrinogen III(8-) <-> preuroporphyrinogen(8-) | intracellular | 4.2.1.75 | SOTOND5_00457 | -
porphobilinogen:(4-[2-carboxyethyl]-3-[carboxymethyl]pyrrol-2-yl)methyltransferase (hydrolysing) | H2O + 4 porphobilinogen(1-) <-> 4 NH4(+) + preuroporphyrinogen(8-) | intracellular | 2.5.1.61, 4.2.1.24, 4.3.1.8 | SOTOND5_00308 | -
5-aminolevulinate hydro-lyase (adding 5-aminolevulinate and cyclizing; porphobilinogen-forming) | H(+) + 2 H2O + porphobilinogen(1-) <-> 2 5-aminolevulinate | intracellular | 4.2.1.24 | SOTOND5_00670 or MetaCyc_GJU4_667_MONOMER | -
(S)-4-Amino-5-oxopentanoate 4,5-aminomutase | 5-aminolevulinate <-> (S)-4-amino-5-oxopentanoic acid zwitterion | intracellular | 5.4.3.8 | SOTOND5_00217 or MetaCyc_GJU4_221_MONOMER | -
L-glutamate-semialdehyde: NADP+ oxidoreductase(L-glutamyl-tRNA(Glu)-forming) | H(+) + NADPH + L-glutamyl-tRNA(Glu) <-> (S)-4-amino-5-oxopentanoic acid zwitterion + NADP(+) + tRNA(Glu) | intracellular | 1.2.1.70 | SOTOND5_00702 or MetaCyc_GJU4_699_MONOMER | -
L-glutamate:tRNA(Glu) ligase (AMP-forming) | ATP + L-glutamate + tRNA(Glu) <-> diphosphate(3-) + AMP + L-glutamyl-tRNA(Glu) | intracellular | 6.1.1.17, 6.1.1.24 | SOTOND5_00470 or MetaCyc_GJU4_472_MONOMER | -

Genes: SOTOND5_00054, SOTOND5_00795, MetaCyc_GJU4_55_MONOMER, SOTOND5_00515, MetaCyc_GJU4_515_MONOMER, SOTOND5_00794, MetaCyc_GJU4_790_MONOMER, SOTOND5_00796, MetaCyc_GJU4_792_MONOMER, SOTOND5_00457, SOTOND5_00308, SOTOND5_00670, MetaCyc_GJU4_667_MONOMER, SOTOND5_00217, MetaCyc_GJU4_221_MONOMER, SOTOND5_00702, MetaCyc_GJU4_699_MONOMER, SOTOND5_00470, MetaCyc_GJU4_472_MONOMER, MetaCyc_GJU4_791_MONOMER

Subsystem: Porphyrin and chlorophyll metabolism